One subsystem of 1354.501 (emmamglass/ProbioticsAndWomensHealth), a genome-scale metabolic model of Enterococcus hirae: 21 reactions and 26 genes.
The model file names no subsystems; reactions are grouped by the subsystem or pathway that their identifiers have in BiGG, VMH, KEGG or MetaCyc, so a group may be only a fragment of its pathway.
Gene identifiers with a prefix, such as edu:LIU_02295, appear to be sequence matches in KEGG and can belong to other species.

1. 3-Mercaptolactate:NAD+ oxidoreductase, EC 1.1.1.27
   3-Mercaptolactate + NAD <-> Mercaptopyruvate + NADH + H+  (cytosol)
   Genes: edu:LIU_02295 or ehr:EHR_11930

2. CGT, EC 2.6.1.1, 2.6.1.3
   L-Glutamate + Mercaptopyruvate <-> 2-Oxoglutarate + L-Cysteine  (cytosol)
   Genes: nid:NPIRD3C_1728

3. L-Cysteate:2-oxoglutarate aminotransferase, EC 2.6.1.1
   2-Oxoglutarate + L-Cysteate <-> 3-Sulfopyruvate + L-Glutamate  (cytosol)
   Genes: nid:NPIRD3C_1728

4. 3-Sulfino-L-Alanine:2-Oxoglutarate Aminotransferase, EC 2.6.1.1
   2-Oxoglutarate + 3-Sulfinoalanine <-> 3-Sulfinopyruvate + L-Glutamate  (cytosol)
   Genes: nid:NPIRD3C_1728

5. 2-keto-4-methylthiobutyrate transamination, EC 2.6.1.5, 2.6.1.57
   4-methylthio 2-oxobutyrate + L-Glutamate <-> 2-Oxoglutarate + L-Methionine  (cytosol)
   Genes: mdv:C5Q96_00430

6. Methionine Adenosyltransferase, EC 2.5.1.6
   L-Methionine + H2O + ATP -> Phosphate + PPi + S-Adenosyl-L-methionine + H+  (cytosol)
   Genes: ehr:EHR_05825

7. DNA (cytosine-5-)-methyltransferase, EC 2.1.1.37
   DNA cytosine + S-Adenosyl-L-methionine <-> DNA 5-methylcytosine + S-Adenosyl-homocysteine + H+  (cytosol)
   Genes: lrl:LC705_01266 or blau:DQQ01_14690 or foh:FORMA_13150 or ank:AnaeK_3948

8. S-Adenosyl-L-homocysteine homocysteinylribohydrolase, EC 3.2.2.9
   H2O + S-Adenosyl-homocysteine <-> S-Ribosylhomocysteine + Adenine  (cytosol)
   Genes: ehr:EHR_07035

9. 5'-methylthioadenosine nucleosidase, EC 3.2.2.16, 3.2.2.9
   5-Methylthioadenosine + H2O <-> 5-Methylthio-D-ribose + Adenine  (cytosol)
   Genes: ehr:EHR_07035

10. S-(5-deoxy-D-ribos-5-yl)-L-homocysteine homocysteine-lyase[(4S)-4,5-dihydroxypentan-2,3-dione-forming], EC 4.4.1.21
   S-Ribosylhomocysteine -> N-(3-Oxododecanoyl)homoserine lactone + Homocysteine  (cytosol)
   Genes: ehr:EHR_03175

11. 5-Methyltetrahydrofolate:L-homocysteine S-methyltransferase, EC 2.1.1.13
   5-Methyltetrahydrofolate + Homocysteine <-> L-Methionine + Tetrahydrofolate  (cytosol)
   Genes: daa:AKL17_2636

12. L-methionine:oxidized-thioredoxin S-oxidoreductase, EC 1.8.4.13, 1.8.4.14
   H2O + L-Methionine + trdox <-> L-Methionine S-oxide + trdrd  (cytosol)
   Genes: ehr:EHR_09340

13. L-Cysteine Hydrogen-Sulfide-Lyase (Deaminating; Pyruvate-Forming), EC 4.1.99.1, 4.4.1.1, 4.4.1.28
   H2O + L-Cysteine -> NH3 + Pyruvate + H+ + H2S  (cytosol)
   Genes: tta:Theth_1508 or vac:E4Z98_08830 or ehr:EHR_07625 or ehr:EHR_03170

14. L-Cystine L-Cysteine-Lyase (Deaminating), EC 4.4.1.1, 4.4.1.8
   L-Cystine + H2O <-> Thiocysteine + NH3 + Pyruvate  (cytosol)
   Genes: tta:Theth_1508 or vac:E4Z98_08830 or ehr:EHR_07625 or ehr:EHR_03170

15. O-Acetyl-L-Homoserine:Hydrogen Sulfide S-(3-Amino-3-Carboxypropyl)Transferase, EC 2.5.1.49, 4.2.99.10
   H2S + O-Acetyl-L-homoserine -> Homocysteine + Acetate  (cytosol)
   Genes: tpi:TREPR_0229 or mgy:MGMSRv2__0393

16. Cysteine Synthase, EC 2.5.1.47, 2.5.1.65
   H2S + O-Acetyl-L-serine -> Acetate + L-Cysteine  (cytosol)
   Genes: ehr:EHR_12325 or ehr:EHR_03165

17. L-Serine hydro-lyase (deaminating), EC 4.3.1.17
   L-Serine <-> Dehydroalanine + H2O  (cytosol)
   Genes: ehr:EHR_02845 or ehr:EHR_02840

18. Homoserine O-Succinyltransferase, EC 2.3.1.46
   Succinyl-CoA + L-Homoserine -> O-Succinyl-L-homoserine + CoA  (cytosol)
   Genes: mvn:Mevan_0172

19. Acetyl-CoA:L-homoserine O-acetyltransferase, EC 2.3.1.31
   Acetyl-CoA + L-Homoserine -> O-Acetyl-L-homoserine + CoA  (cytosol)
   Genes: mvn:Mevan_0172

20. Beta-cystathionase, EC 4.4.1.8
   (2R)-2-azaniumyl-4-{[(2R)-2-azaniumyl-2-carboxylatoethyl]sulfanyl}butanoate + H2O -> NH3 + Pyruvate + Homocysteine  (cytosol)
   Genes: tta:Theth_1508 or vac:E4Z98_08830 or ehr:EHR_07625 or ehr:EHR_03170

21. Serine Acetyltransferase, EC 2.3.1.30
   Acetyl-CoA + L-Serine <-> CoA + O-Acetyl-L-serine  (cytosol)
   Genes: tdn:Suden_1133 or ehr:EHR_05485

Genes: edu:LIU_02295, ehr:EHR_11930, ehr:EHR_02845, ehr:EHR_02840, nid:NPIRD3C_1728, mvn:Mevan_0172, ehr:EHR_05825, tpi:TREPR_0229, mgy:MGMSRv2__0393, tta:Theth_1508, vac:E4Z98_08830, ehr:EHR_07625, ehr:EHR_03170, daa:AKL17_2636, ehr:EHR_09340, lrl:LC705_01266, blau:DQQ01_14690, foh:FORMA_13150, ank:AnaeK_3948, mdv:C5Q96_00430, ehr:EHR_12325, ehr:EHR_03165, tdn:Suden_1133, ehr:EHR_05485, ehr:EHR_03175, ehr:EHR_07035

Subsystem: Cysteine and methionine metabolism